Starch and sucrose metabolism in Homo sapiens
Subsystem of blankName (bsc-life/mteapy), a genome-scale metabolic model of Homo sapiens. It holds 39 reactions and 33 genes.

- H2O + 2 NAD+ + UDP-glucose → 3 H+ + 2 NADH + UDP-glucuronate in the cytosol. UDP-glucose:NAD+ 6-oxidoreductase (EC 1.1.1.22), encoded by UGDH. PMID 9737970, 9850599.
- H2O + trehalose → 2 glucose in the extracellular. alpha,alpha-trehalose glucohydrolase (EC 3.2.1.28), encoded by TREH or PGGHG. PMID 5125320, 8222277, 8773341, 9427547.
- UDP-glucose → H+ + UDP + glycogen in the cytosol. MAR09727 (EC 2.4.1.11), encoded by GYS1 or GYS2 or PPP1R3C or PPP1R3B.
- H2O + maltodecaose → fructose + maltononaose in the cytosol. MAR08568 (EC 3.2.1.1), encoded by LYZL1 or AMY1B or AMY1C or AMY1A or AMY2B or AMY2A.
- 2 H2O + maltononaose → 2 fructose + maltoheptaose in the cytosol. MAR08570 (EC 3.2.1.1), encoded by LYZL1 or AMY1B or AMY1C or AMY1A or AMY2B or AMY2A.
- H2O + maltoheptaose → fructose + maltohexaose in the cytosol. MAR08572 (EC 3.2.1.1), encoded by LYZL1 or AMY1B or AMY1C or AMY1A or AMY2B or AMY2A.
- H2O + maltohexaose → fructose + maltopentaose in the cytosol. MAR08574 (EC 3.2.1.1), encoded by LYZL1 or AMY1B or AMY1C or AMY1A or AMY2B or AMY2A.
- H2O + maltopentaose → fructose + maltotetraose in the cytosol. MAR08576 (EC 3.2.1.1), encoded by LYZL1 or AMY1B or AMY1C or AMY1A or AMY2B or AMY2A.
- H2O + maltotetraose → fructose + maltotriose in the cytosol. MAR08578 (EC 3.2.1.1), encoded by LYZL1 or AMY1B or AMY1C or AMY1A or AMY2B or AMY2A.
- H2O + maltotriose → glucose + maltose in the cytosol. MAR08591 (EC 3.2.1.20), encoded by GANC or MGAM.
- H2O + maltose → 2 fructose in the cytosol. MAR08582 (EC 3.2.1.1), encoded by LYZL1 or AMY1B or AMY1C or AMY1A or AMY2B or AMY2A.
- H2O + maltose → 2 glucose in the cytosol. maltose glucohydrolase (EC 3.2.1.20), encoded by GANC or MGAM.
- H2O + maltotriose → fructose + maltose in the cytosol. MAR08580 (EC 3.2.1.1), encoded by LYZL1 or AMY1B or AMY1C or AMY1A or AMY2B or AMY2A.
- H2O + maltodecaose → glucose + maltononaose in the extracellular. MAR08569 (EC 3.2.1.1), encoded by LYZL1 or AMY1B or AMY1C or AMY1A or AMY2B or AMY2A.
- 2 H2O + maltononaose → 2 glucose + maltoheptaose in the extracellular. MAR08571 (EC 3.2.1.1), encoded by LYZL1 or AMY1B or AMY1C or AMY1A or AMY2B or AMY2A.
- H2O + maltoheptaose → glucose + maltohexaose in the extracellular. MAR08573 (EC 3.2.1.1), encoded by LYZL1 or AMY1B or AMY1C or AMY1A or AMY2B or AMY2A.
- H2O + maltohexaose → glucose + maltopentaose in the extracellular. MAR08575 (EC 3.2.1.1), encoded by LYZL1 or AMY1B or AMY1C or AMY1A or AMY2B or AMY2A.
- H2O + maltopentaose → glucose + maltotetraose in the extracellular. MAR08577 (EC 3.2.1.1), encoded by LYZL1 or AMY1B or AMY1C or AMY1A or AMY2B or AMY2A.
- H2O + maltotetraose → glucose + maltotriose in the extracellular. MAR08579 (EC 3.2.1.1), encoded by LYZL1 or AMY1B or AMY1C or AMY1A or AMY2B or AMY2A.
- H2O + maltotriose → glucose + maltose in the extracellular. MAR08581 (EC 3.2.1.1), encoded by LYZL1 or AMY1B or AMY1C or AMY1A or AMY2B or AMY2A.
- H2O + maltose → 2 glucose in the extracellular. maltose glucohydrolase (EC 3.2.1.20), encoded by CAPN3 or GAA or GANC or MGAM. PMID 1885588, 2141837, 3128290, 6362728, 7358666.
- H2O + maltotriose → glucose + maltose in the lysosome. MAR08592 (EC 3.2.1.20), encoded by GAA.
- H2O + maltose → 2 glucose in the lysosome. maltose glucohydrolase (EC 3.2.1.20), encoded by GAA.
- 8 H2O + starch structure 1 → 8 glucose + starch structure 2 in the extracellular. 1,4-alpha-D-Glucan glucohydrolase (EC 3.2.1.3), encoded by MGAM.
- H2O + starch structure 2 → glucose + maltose in the extracellular. MAR08584 (EC 3.2.1.10), encoded by SI.
- 8 H2O + glycogenin G4G7 → 8 glucose + Glycogen, Structure 4 (Glycogenin-1,6-{2[1,4-Glc], [1,4-Glc]}) in the extracellular. Alpha-Amylase, Extracellular (Glygn2 -> Glygn4) (EC 3.2.1.1), encoded by (SLC7A9 and SLC3A1) or SLC3A2 or AMY1B or AMY1C or AMY1A or AMY2B or AMY2A.
- H2O + Glycogen, Structure 4 (Glycogenin-1,6-{2[1,4-Glc], [1,4-Glc]}) → glucose + Glycogen, Structure 5 (Glycogenin-2[1,4-Glc]) in the extracellular. Oligo-1, 6-Glucosidase (Glygn4 -> Glygn5), Extracellular (EC 3.2.1.10), encoded by SI.
- H2O + trehalose → 2 glucose in the cytosol. Alpha, Alpha-Trehalase (EC 3.2.1.28), encoded by TREH or PGGHG.
- H2O + UDP-glucose → 2 H+ + UMP + glucose-1-phosphate in the extracellular. UDPglucose Pyrophosphohydrolase (EC 3.6.1.45), encoded by ENPP3 or ENPP1. PMID 11579996, 11946484, 12429023, 12846830, 1315502, 2822037, 2848456, 3001038, 4403504, 7532398, 7860751, 8001561.
- glucose-6-phosphate + H2O → glucose + Pi in the endoplasmic reticulum. MAR20020 (EC 3.1.3.9, 3.1.3.58), encoded by G6PC1 or G6PC3.
- glycogenin + 8 UDP-glucose → glycogenin G8 + 8 H+ + 8 UDP in the cytosol. UDP-alpha-D-glucose:glycogenin alpha-D-glucosyltransferase (EC 2.4.1.186), encoded by GYG2 or GYG1. PMID 12133002, 4475632, 5810070.
- glycogenin G8 + 3 UDP-glucose → glycogenin G11 + 3 H+ + 3 UDP in the cytosol. MAR05396 (EC 2.4.1.11), encoded by GYG2 or GYS1 or GYS2 or GYG1. PMID 12133002, 4475632, 5810070.
- glycogenin G11 → glycogenin G4G7 in the cytosol. MAR05397 (EC 2.4.1.18), encoded by GBE1. PMID 12133002, 4475632, 5810070.
- glycogenin G4G7 + 3 Pi → 3 glucose-1-phosphate + glycogenin G4G4 in the cytosol. MAR05398 (EC 2.4.1.1), encoded by PYGM or PYGL or PYGB. PMID 12133002, 4475632, 5810070.
- 1,3-bisphospho-D-glycerate + glucose-1-phosphate → 3-phospho-D-glycerate + glucose-1,6-bisphosphate in the cytosol. 3-phospho-D-glyceroyl-phosphate:alpha-D-glucose-1-phosphate 6-phosphotransferase (EC 2.7.1.106), encoded by PGM2L1.
- glycogenin G4G4 → glycogenin G7G1 in the cytosol. MAR05399 (EC 2.4.1.25), encoded by AGL. PMID 12133002, 4475632, 5810070.
- glycogenin G7G1 + H2O → glucose + glycogenin G7 in the cytosol. MAR05400 (EC 3.2.1.33), encoded by AGL. PMID 12133002, 4475632, 5810070.
- glycogenin G7 + 7 Pi → 7 glucose-1-phosphate + glycogenin in the cytosol. MAR05401 (EC 2.4.1.1), encoded by PYGM or PYGL or PYGB. PMID 12133002, 4475632, 5810070.
- glycogenin G4G4 + H2O → glucose + glycogenin G7 in the cytosol. Glycogen Debranching Enzyme (EC 3.2.1.33), encoded by AGL. PMID 1374391.